Fatty acid metabolism - Gluconobacter japonicus
KEGG pathway gjo01212
Organism: Gluconobacter japonicus (Prokaryotes > Bacteria > Alphaproteobacteria > Gluconobacter)
Derived from the reference map by orthology, which does not show that the pathway is active here.
Only part of this genome's gene assignments is listed here.
Class: Pathway map

## Reactions
Acetyl-[acyl-carrier protein] + Malonyl-[acyl-carrier protein] => Acetoacetyl-[acp]. Acetyl-[acyl-carrier protein] + Malonyl-[acyl-carrier protein] <=> Acetoacetyl-[acp] + CO2 + Acyl-carrier protein (R04355, EC 2.3.1.179). Catalysed by 3-oxoacyl-[acyl-carrier-protein] synthase II: fabF (ACQW08_07755).
But-2-enoyl-[acyl-carrier protein] => Butyryl-[acp]. Butyryl-[acp] + NAD+ <=> But-2-enoyl-[acyl-carrier protein] + NADH + H+ (R04429, EC 1.3.1.9). Catalysed by enoyl-[acyl-carrier protein] reductase I: fabI (ACQW08_08040).
But-2-enoyl-[acyl-carrier protein] => Butyryl-[acp]. Butyryl-[acp] + NADP+ <=> But-2-enoyl-[acyl-carrier protein] + NADPH + H+ (R04430, EC 1.3.1.10). Catalysed by enoyl-[acyl-carrier protein] reductase I: fabI.
Butyryl-[acp] + Malonyl-[acyl-carrier protein] => 3-Oxohexanoyl-[acp]. Butyryl-[acp] + Malonyl-[acyl-carrier protein] <=> 3-Oxohexanoyl-[acp] + CO2 + Acyl-carrier protein (R04952, EC 2.3.1.179). Catalysed by 3-oxoacyl-[acyl-carrier-protein] synthase II: fabF.
trans-Hex-2-enoyl-[acp] => Hexanoyl-[acp]. Hexanoyl-[acp] + NAD+ <=> trans-Hex-2-enoyl-[acp] + NADH + H+ (R04955, EC 1.3.1.9). Catalysed by enoyl-[acyl-carrier protein] reductase I: fabI.
trans-Hex-2-enoyl-[acp] => Hexanoyl-[acp]. Hexanoyl-[acp] + NADP+ <=> trans-Hex-2-enoyl-[acp] + NADPH + H+ (R04956, EC 1.3.1.10). Catalysed by enoyl-[acyl-carrier protein] reductase I: fabI.
Hexanoyl-[acp] + Malonyl-[acyl-carrier protein] => 3-Oxooctanoyl-[acp]. Hexanoyl-[acp] + Malonyl-[acyl-carrier protein] <=> 3-Oxooctanoyl-[acp] + CO2 + Acyl-carrier protein (R04957, EC 2.3.1.179). Catalysed by 3-oxoacyl-[acyl-carrier-protein] synthase II: fabF.
trans-Oct-2-enoyl-[acp] => Octanoyl-[acp]. Octanoyl-[acp] + NAD+ <=> trans-Oct-2-enoyl-[acp] + NADH + H+ (R04958, EC 1.3.1.9). Catalysed by enoyl-[acyl-carrier protein] reductase I: fabI.
trans-Oct-2-enoyl-[acp] => Octanoyl-[acp]. Octanoyl-[acp] + NADP+ <=> trans-Oct-2-enoyl-[acp] + NADPH + H+ (R04959, EC 1.3.1.10). Catalysed by enoyl-[acyl-carrier protein] reductase I: fabI.
Octanoyl-[acp] + Malonyl-[acyl-carrier protein] => 3-Oxodecanoyl-[acp]. Octanoyl-[acp] + Malonyl-[acyl-carrier protein] <=> 3-Oxodecanoyl-[acp] + CO2 + Acyl-carrier protein (R04960, EC 2.3.1.179). Catalysed by 3-oxoacyl-[acyl-carrier-protein] synthase II: fabF.
trans-Dec-2-enoyl-[acp] => Decanoyl-[acp]. Decanoyl-[acp] + NAD+ <=> trans-Dec-2-enoyl-[acp] + NADH + H+ (R04961, EC 1.3.1.9). Catalysed by enoyl-[acyl-carrier protein] reductase I: fabI.
trans-Dec-2-enoyl-[acp] => Decanoyl-[acp]. Decanoyl-[acp] + NADP+ <=> trans-Dec-2-enoyl-[acp] + NADPH + H+ (R04962, EC 1.3.1.10). Catalysed by enoyl-[acyl-carrier protein] reductase I: fabI.
Decanoyl-[acp] + Malonyl-[acyl-carrier protein] => 3-Oxododecanoyl-[acp]. Decanoyl-[acp] + Malonyl-[acyl-carrier protein] <=> 3-Oxododecanoyl-[acp] + CO2 + Acyl-carrier protein (R04963, EC 2.3.1.179). Catalysed by 3-oxoacyl-[acyl-carrier-protein] synthase II: fabF.
trans-Dodec-2-enoyl-[acp] => Dodecanoyl-[acyl-carrier protein]. Dodecanoyl-[acyl-carrier protein] + NAD+ <=> trans-Dodec-2-enoyl-[acp] + NADH + H+ (R04724, EC 1.3.1.9). Catalysed by enoyl-[acyl-carrier protein] reductase I: fabI.
trans-Dodec-2-enoyl-[acp] => Dodecanoyl-[acyl-carrier protein]. Dodecanoyl-[acyl-carrier protein] + NADP+ <=> trans-Dodec-2-enoyl-[acp] + NADPH + H+ (R04725, EC 1.3.1.10). Catalysed by enoyl-[acyl-carrier protein] reductase I: fabI.
Dodecanoyl-[acyl-carrier protein] + Malonyl-[acyl-carrier protein] => 3-Oxotetradecanoyl-[acp]. Dodecanoyl-[acyl-carrier protein] + Malonyl-[acyl-carrier protein] <=> 3-Oxotetradecanoyl-[acp] + CO2 + Acyl-carrier protein (R04726, EC 2.3.1.179). Catalysed by 3-oxoacyl-[acyl-carrier-protein] synthase II: fabF.
trans-Tetradec-2-enoyl-[acp] => Tetradecanoyl-[acp]. Tetradecanoyl-[acp] + NAD+ <=> trans-Tetradec-2-enoyl-[acp] + NADH + H+ (R04966, EC 1.3.1.9). Catalysed by enoyl-[acyl-carrier protein] reductase I: fabI.
trans-Tetradec-2-enoyl-[acp] => Tetradecanoyl-[acp]. Tetradecanoyl-[acp] + NADP+ <=> trans-Tetradec-2-enoyl-[acp] + NADPH + H+ (R04967, EC 1.3.1.10). Catalysed by enoyl-[acyl-carrier protein] reductase I: fabI.
Tetradecanoyl-[acp] + Malonyl-[acyl-carrier protein] => 3-Oxohexadecanoyl-[acp]. Tetradecanoyl-[acp] + Malonyl-[acyl-carrier protein] <=> 3-Oxohexadecanoyl-[acp] + CO2 + Acyl-carrier protein (R04968, EC 2.3.1.179). Catalysed by 3-oxoacyl-[acyl-carrier-protein] synthase II: fabF.
trans-Hexadec-2-enoyl-[acp] => Hexadecanoyl-[acp]. Hexadecanoyl-[acp] + NAD+ <=> trans-Hexadec-2-enoyl-[acp] + NADH + H+ (R04969, EC 1.3.1.9). Catalysed by enoyl-[acyl-carrier protein] reductase I: fabI.
trans-Hexadec-2-enoyl-[acp] => Hexadecanoyl-[acp]. Hexadecanoyl-[acp] + NADP+ <=> trans-Hexadec-2-enoyl-[acp] + NADPH + H+ (R04970, EC 1.3.1.10). Catalysed by enoyl-[acyl-carrier protein] reductase I: fabI.
Acetyl-CoA => Malonyl-CoA. ATP + Acetyl-CoA + HCO3- <=> ADP + Orthophosphate + Malonyl-CoA (R00742, EC 6.4.1.2). Catalysed by acetyl-CoA carboxylase, biotin carboxylase subunit: accC (ACQW08_01530); acetyl-CoA carboxylase carboxyl transferase subunit beta: accD (ACQW08_11925).
Hexadecanoyl-[acp] => 3-Oxostearoyl-[acp]. Hexadecanoyl-[acp] + Malonyl-[acyl-carrier protein] <=> 3-Oxostearoyl-[acp] + Acyl-carrier protein + CO2 (R07762, EC 2.3.1.179). Catalysed by 3-oxoacyl-[acyl-carrier-protein] synthase II: fabF.
(2E)-Octadecenoyl-[acp] => Octadecanoyl-[acyl-carrier protein]. (2E)-Octadecenoyl-[acp] + NADH + H+ <=> Octadecanoyl-[acyl-carrier protein] + NAD+ (R07765, EC 1.3.1.9). Catalysed by enoyl-[acyl-carrier protein] reductase I: fabI.
